BmicrotiRI (maureencarey/paradigm): genome-scale metabolic model of an organism or community that the file does not name
File gf_no_ortho_BmicrotiRI.xml in the GitHub repository maureencarey/paradigm.

The model has 1093 reactions, 1049 metabolites and 283 genes. Metabolites by compartment: cytoplasm 831, extracellular 97, chloroplast 43, periplasm 41, mitochondrion 15, cytosol 12, thylakoid 5, eyespot 5.
The model file names no subsystems; reactions are grouped by the subsystem or pathway that their identifiers have in BiGG, VMH, KEGG or MetaCyc, so a group may be only a fragment of its pathway.

Subsystems (reactions, genes):
- Exchange and demand reactions: 137, 0
- Glycerolipid metabolism: 76, 6
- Glycerophospholipid metabolism: 70, 13
- Nucleotide Salvage Pathway: 68, 30
- Cofactor and Prosthetic Group Biosynthesis: 63, 44
- Transport, extracellular: 62, 8
- Cell Envelope Biosynthesis: 37, 9
- Transport: 37, 12
- Transport, Inner Membrane: 37, 4
- Glycolysis / Gluconeogenesis: 25, 21
- Oxidative Phosphorylation: 25, 22
- Alternate Carbon Metabolism: 20, 15
- tRNA charging: 20, 34
- Purine and Pyrimidine Biosynthesis: 19, 17
- Reactions with no subsystem: 16, 9
- Citric Acid Cycle: 15, 14
- Phospholipid Biosynthesis: 14, 13
- Peptide metabolism: 13, 0
- Lipids: 12, 4
- Fatty Acid Metabolism: 12, 4
- Lipopolysaccharide Biosynthesis / Recycling: 10, 6
- Purine metabolism: 10, 8
- Pentose phosphate pathway: 9, 5
- Valine, leucine and isoleucine degradation: 9, 4
- Quinone Biosynthesis: 9, 8
- Glutamate metabolism: 8, 8
- Methionine Metabolism: 8, 7
- Fatty acid activation: 8, 3
- Fatty acid biosynthesis: 8, 3
- Nucleotides: 8, 6
- N-Glycan biosynthesis: 8, 3
- Sphingolipid metabolism: 7, 3
- Cysteine Metabolism: 7, 16
- Pyruvate metabolism: 7, 4
- Glycine, serine and threonine metabolism: 6, 4
- Energy Metabolism: 6, 5
- Membrane Lipid Metabolism: 5, 3
- Cholesterol metabolism: 5, 3
- Sterol Metabolism: 5, 3
- Photosynthesis: 5, 4
- Phosphoglycerolipid metabolism: 5, 0
- Biosynthesis of steroids: 5, 4
- Retinol metabolism: 5, 1
- Alanine and Aspartate Metabolism: 4, 5
- Arginine and proline metabolism: 4, 4
- Folate Metabolism: 4, 3
- Tyrosine, Tryptophan, and Phenylalanine Metabolism: 4, 3
- Lipid & Cell Wall Metabolism: 4, 2
- Vitamins & Cofactor Biosynthesis: 4, 1
- Membrane bioenergetics: 4, 3
- TCA cycle: 4, 5
- Glycine and Serine Metabolism: 4, 1
- Porphyrin and chlorophyll metabolism: 4, 5
- Anaplerotic Reactions: 3, 2
- Histidine metabolism: 3, 3
- Nucleotide Metabolism: 3, 3
- Drug metabolism - other enzymes: 3, 3
- Selenoamino acid metabolism: 3, 2
- Vitamin B6 metabolism: 3, 1
- Fructose and mannose metabolism: 3, 2
- One carbon pool by folate: 3, 1
- Lysine metabolism: 3, 3
- Folate biosynthesis: 3, 1
- Glutathione metabolism: 3, 0
- Inorganic Ion Transport and Metabolism: 3, 3
- Biomass and maintenance functions: 2, 4
- Teichoic acid biosynthesis: 2, 2
- Redox Metabolism: 2, 1
- Inositol phosphate metabolism: 2, 1
- Nitrogen metabolism: 2, 2
- Pantothenate and CoA biosynthesis: 2, 1
- Fatty Acid Degradation: 2, 1
- Starch and sucrose metabolism: 2, 2
- Methylglyoxal Metabolism: 2, 3
- NAD Metabolism: 2, 2
- Phospholipid Metabolism: 2, 1
- Polyprenyl Metabolism: 2, 2
- Pyrimidine metabolism: 2, 2
- Respiratory chain: 2, 2
- Transport, thylakoid lumen: 2, 1
- Mannan Metabolism: 2, 0
- Aminosugars metabolism: 1, 1
- Ubiquinone Biosynthesis: 1, 1
- Gluconeogenesis: 1, 3
- Cofactor recycling: 1, 1
- Benzoate degradation: 1, 1
- ROS Detoxification: 1, 2
- Cofactor and Prosthetic Group Metabolism: 1, 4
- Riboflavin metabolism: 1, 1
- Cofactor and Prosthetic Group Biosynthesis, Pantothenate and CoA Biosynthesis: 1, 1
- Nucleotides and nucleic acids: 1, 1
- Phosphate and sulfur: 1, 1
- Other Amino Acid Metabolism: 1, 1
- Tetrahydrobiopterin: 1, 1
- Phenylalanine metabolism: 1, 1
- Carbohydrates and related molecules: 1, 1
- Nitrite metabolism: 1, 1
- Transport of unknown mechanism: 1, 1
- Terpenoid backbone biosynthesis: 1, 1
- Alanine, aspartate and glutamate metabolism: 1, 1
- Valine, leucine, and isoleucine metabolism: 1, 2
- Lipid Metabolism: 1, 2
- Translation: 1, 1
- Central Metabolism: 1, 1
- Thiamin Biosynthesis: 1, 1
- Vitamins and Cofactor Biosynthesis: 1, 1
- Biosynthesis of unsaturated fatty acids: 1, 1
- Cofactor biosynthesis: Riboflavin biosynthesis: 1, 2
- Alternate Carbon, Butanediol Metabolism: 1, 3
- Pyruvate metabolism;Glyoxylate metabolism: 1, 0
- FUM transport: 1, 0
- Fatty acid synthesis: 1, 0
- Secondary transporters: 1, 0
- Transport, mitochondria: 1, 1
- tRNA Metabolism: 1, 1
- Glycolysis / Gluconeogenesis;Carbon fixation: 1, 1
- C5-Branched dibasic acid metabolism: 1, 1
- Carbon fixation: 1, 1
- Transport, ABC system: 1, 1
- Pyruvate metabolism;CO2 fixation: 1, 1
- Carotenoid biosynthesis: 1, 1
- TCA cycle;CO2 fixation: 1, 2
- Intracellular demand: 1, 0
- Amino acid metabolism: Histidine metabolism: 1, 0
- Pyridoxine Metabolism: 1, 0

Biomass reaction generic_biomass: 0.1364 L-Alanine [cytoplasm] + 0.1349 L-Arginine [cytoplasm] + 0.6245 L-Asparagine [cytoplasm] + 0.2994 L-Aspartate [cytoplasm] + 60.01 ATP [cytoplasm] + 0.0674 L-Cysteine [cytoplasm] + 0.1353 L-Glutamine [cytoplasm] + 0.3505 L-Glutamate [cytoplasm] + 0.1827 Glycine [cytoplasm] + 0.1063 L-Histidine [cytoplasm] + 0.3566 L-Isoleucine [cytoplasm] + 0.3405 L-Leucine [cytoplasm] + 0.5124 L-Lysine [cytoplasm] + 0.1019 L-Methionine [cytoplasm] + 0.1823 L-Phenylalanine [cytoplasm] + 0.1085 L-Proline [cytoplasm] + 0.3055 L-Serine [cytoplasm] + 0.2045 L-Threonine [cytoplasm] + 0.02095 L-Tryptophan [cytoplasm] + 0.1379 L-Tyrosine [cytoplasm] + 0.203 L-Valine [cytoplasm] => 59.81 ADP [cytoplasm] + biomass [cytosol] + 59.81 H+ [cytoplasm] + 59.806 Phosphate [cytoplasm]

Biomass reaction protein aggregate reaction for biomass: 0.1364 L-Alanyl-tRNA(Ala) [cytoplasm] + 0.1349 L-Arginyl-tRNA(Arg) [cytoplasm] + 0.6245 L-Asparaginyl-tRNA(Asn) [cytoplasm] + 0.2994 L-Aspartyl-tRNA(Asp) [cytoplasm] + 0.0674 L-Cysteinyl-tRNA(Cys) [cytoplasm] + 0.1 N Formylmethionyl tRNA [cytosol] + 0.1353 L-Glutaminyl-tRNA(Gln) [cytoplasm] + 0.3505 L-Glutamyl-tRNA(Glu) [cytoplasm] + 0.1827 Glycyl-tRNA(Gly) [cytoplasm] + 0.1063 L-Histidyl-tRNA(His) [cytoplasm] + 0.3566 L-Isoleucyl-tRNA(Ile) [cytoplasm] + 0.3405 L-Leucyl-tRNA(Leu) [cytoplasm] + 0.5124 L-Lysine-tRNA (Lys) [cytoplasm] + 0.1019 L-Methionyl-tRNA (Met) [cytoplasm] + 0.1823 L-Phenylalanyl-tRNA(Phe) [cytoplasm] + 0.1085 L-Prolyl-tRNA(Pro) [cytoplasm] + 0.3055 L-Seryl-tRNA(Ser) [cytoplasm] + 0.2045 L-Threonyl-tRNA(Thr) [cytoplasm] + 0.02095 L-Tryptophanyl-tRNA(Trp) [cytoplasm] + 0.1379 L-Tyrosyl-tRNA(Tyr) [cytoplasm] + 0.203 L-Valyl-tRNA(Val) [cytoplasm] => protein [cytosol]